mannitol degradation II in an organism or community that the file does not name
Subsystem of filtered-Reactions.tbl (DriesClose/Validation-PaRMMoSaHN), a genome-scale metabolic model of an organism or community that the file does not name. It holds 6 reactions and 3 genes.

1. mannitol:NAD+ 1-oxidoreductase (rxn04933_c0), EC 1.1.1.255
   NAD + D-Mannitol <=> H+ + NADH + D-Mannose  (cytosol)
   Genes: EABAIN_09850

2. ATP:D-mannose 6-phosphotransferase (rxn00975_c0), EC 2.7.1.7
   ATP + D-Mannose => H+ + ADP + D-mannose-6-phosphate  (cytosol)
   Genes: EABAIN_11245

3. D-mannose-6-phosphate aldose-ketose-isomerase (rxn00559_c0), EC 5.3.1.8
   D-mannose-6-phosphate <=> D-fructose-6-phosphate  (cytosol)
   Genes: EABAIN_04170

4. D-mannose-6-phosphate aldose-ketose-isomerase (rxn15270_c0), EC 5.3.1.8
   D-mannose-6-phosphate <=> 6-O-phosphonato-beta-D-fructofuranose  (cytosol)
   Genes: EABAIN_04170

5. mannitol:NAD+ 1-oxidoreductase (rxn15658_c0), EC 1.1.1.255
   NAD + D-Mannitol <=> H+ + NADH + ALPHA-D-MANNOSE  (cytosol)
   Genes: EABAIN_09850

6. mannitol:NAD+ 1-oxidoreductase (rxn15659_c0), EC 1.1.1.255
   NAD + D-Mannitol <=> H+ + NADH + beta-D-Mannose  (cytosol)
   Genes: EABAIN_09850

Genes: EABAIN_04170, EABAIN_11245, EABAIN_09850